oxalate degradation VI in an organism or community that the file does not name
Subsystem of output (mishakula-group/BioEMMA_article), a genome-scale metabolic model of an organism or community that the file does not name. It holds 3 reactions and 3 genes.

reaction | equation | compartment | EC | gene rule | PMID
oxalyl-CoA carboxy-lyase (formyl-CoA-forming) | H+ + Oxalyl-CoA -> CO2 + Formyl-CoA | cytosol | 4.1.1.8 | BJKHBEAE_00931 | -
Formyl-CoA hydrolase | H2O + Formyl-CoA -> 2 H+ + CoA + Formate | cytosol | 3.1.2.10 | - | -
Formate:NAD+ oxidoreductase | NAD + Formate -> CO2 + NADH | cytosol | 1.17.1.9 | BJKHBEAE_03545 or BJKHBEAE_03864 | -

Genes: BJKHBEAE_03545, BJKHBEAE_03864, BJKHBEAE_00931